One subsystem of Lactobacillus brevis strain SRCM101106 (Tjmoutinho/Lactobacillus), a genome-scale metabolic model of Levilactobacillus brevis: 3 reactions and 2 genes.
The model file names no subsystems; reactions are grouped by the subsystem or pathway that their identifiers have in BiGG, VMH, KEGG or MetaCyc, so a group may be only a fragment of its pathway.

1. glutamate racemase, EC 5.1.1.3
   L-Glutamate <-> D-Glutamate  (cytosol)
   Genes: 1580_._127_._peg_._861

2. UDP-N-acetylmuramoyl-L-alanine:D-glutamate ligase(ADP-forming), EC 6.3.2.9
   ATP + D-Glutamate + UDP-N-acetylmuramoyl-L-alanine -> ADP + Phosphate + H+ + UDP-N-acetylmuramoyl-L-alanyl-D-glutamate  (cytosol)
   Genes: 1580_._127_._peg_._1486

3. UDP-N-acetylmuramate:L-alanine ligase (ADP-forming), EC 6.3.2.8
   ATP + L-Alanine + UDP-MurNAc -> ADP + Phosphate + H+ + UDP-N-acetylmuramoyl-L-alanine  (cytosol)

Genes: 1580_._127_._peg_._1486, 1580_._127_._peg_._861

Subsystem: D-Glutamine and D-glutamate metabolism